Histidine metabolism in Blautia nov ERR2230152
Subsystem of AGORA2 Blautia nov ERR2230152, a genome-scale metabolic model of Blautia nov ERR2230152, version 2.01. It holds 11 reactions and 11 genes.

1. ATP phosphoribosyltransferase (ATPPRT), EC 2.4.2.17
   ATP + 5-Phospho-alpha-D-ribose 1-diphosphate -> Diphosphate + 1-(5-Phosphoribosyl)-ATP  (cytosol)
   Genes: ERR2230152.contigs.RAST.CDS.2201 or (unknown gene and ERR2230152.contigs.RAST.CDS.2202)

2. phosphoribosyl-ATP pyrophosphatase (PRATPP), EC 3.6.1.31
   Water + 1-(5-Phosphoribosyl)-ATP -> proton + Diphosphate + 1-(5-Phosphoribosyl)-AMP  (cytosol)
   Genes: ERR2230152.contigs.RAST.CDS.2198 and ERR2230152.contigs.RAST.CDS.2198

3. phosphoribosyl-AMP cyclohydrolase (PRAMPC), EC 3.5.4.19
   Water + 1-(5-Phosphoribosyl)-AMP -> 1-(5-Phosphoribosyl)-5-[(5-phosphoribosylamino)methylideneamino]imidazole-4-carboxamide  (cytosol)
   Genes: ERR2230152.contigs.RAST.CDS.2198 and ERR2230152.contigs.RAST.CDS.2198

4. 1-(5-phosphoribosyl)-5-[(5-phosphoribosylamino)methylideneamino)imidazole-4-carboxamide isomerase (PRMICI), EC 5.3.1.16
   1-(5-Phosphoribosyl)-5-[(5-phosphoribosylamino)methylideneamino]imidazole-4-carboxamide <-> 5-[(5-phospho-1-deoxyribulos-1-ylamino)methylideneamino]-1-(5-phosphoribosyl)imidazole-4-carboxamide  (cytosol)
   Genes: ERR2230152.contigs.RAST.CDS.2198 or ERR2230152.contigs.RAST.CDS.1671

5. Imidazole-glycerol-3-phosphate synthase (IG3PS), EC 2.4.2.-
   L-glutamine + 5-[(5-phospho-1-deoxyribulos-1-ylamino)methylideneamino]-1-(5-phosphoribosyl)imidazole-4-carboxamide -> 5-Amino-1-(5-Phospho-D-ribosyl)imidazole-4-carboxamide + D-erythro-1-(Imidazol-4-yl)glycerol 3-phosphate + L-glutamate + proton  (cytosol)
   Genes: ERR2230152.contigs.RAST.CDS.225 and ERR2230152.contigs.RAST.CDS.224

6. imidazoleglycerol-phosphate dehydratase (IGPDH), EC 4.2.1.19
   D-erythro-1-(Imidazol-4-yl)glycerol 3-phosphate -> Water + 3-(Imidazol-4-yl)-2-oxopropyl phosphate  (cytosol)
   Genes: ERR2230152.contigs.RAST.CDS.2199

7. Histidinol-phosphate aminotransferase (EC 2.6.1.9) (HSTPTr)
   2-Oxoglutarate + L-Histidinol phosphate <-> L-glutamate + 3-(Imidazol-4-yl)-2-oxopropyl phosphate  (cytosol)
   Genes: ERR2230152.contigs.RAST.CDS.596 and unknown gene

8. histidinol-phosphatase (HISTP), EC 3.1.3.15
   Water + L-Histidinol phosphate -> L-Histidinol + hydrogenphosphate  (cytosol)
   Genes: ERR2230152.contigs.RAST.CDS.3725

9. L-histidinol:NAD+ oxidoreductase (HISTDOX)
   L-Histidinol + Nicotinamide adenine dinucleotide <-> proton + L-Histidinal + Nicotinamide adenine dinucleotide - reduced  (cytosol)
   Genes: ERR2230152.contigs.RAST.CDS.2200

10. L-histidinal:NAD+ oxidoreductase (HISTLOX)
   Water + L-Histidinal + Nicotinamide adenine dinucleotide -> 2 proton + L-histidine + Nicotinamide adenine dinucleotide - reduced  (cytosol)
   Genes: ERR2230152.contigs.RAST.CDS.2200

11. Imidazole Acetaldeyde Dehydrogenase (IMACTD), EC 1.2.1.3
   Water + imidazole-4-acetaldehyde + Nicotinamide adenine dinucleotide -> 2 proton + imidazol-4-ylacetate + Nicotinamide adenine dinucleotide - reduced  (cytosol)
   Genes: ERR2230152.contigs.RAST.CDS.1232